A KEGG organism pathway
Organism: Bacillus velezensis NAU-B3 (Prokaryotes > Bacteria > Bacilli > Bacillus)
Derived from the reference map by orthology, which does not show that the pathway is active here.

[Reaction sequence 1]
1. D-Glucose 1-phosphate => dTDP-glucose. dTTP + D-Glucose 1-phosphate <=> Diphosphate + dTDP-glucose (R02328, EC 2.7.7.24). Catalysed by glucose-1-phosphate thymidylyltransferase: spsI (BAPNAU_3704).
2. dTDP-glucose => dTDP-4-oxo-6-deoxy-D-glucose. dTDP-glucose <=> dTDP-4-oxo-6-deoxy-D-glucose + H2O (R06513, EC 4.2.1.46). Catalysed by dTDP-glucose 4,6-dehydratase: spsJ (BAPNAU_3703).
3. dTDP-4-oxo-6-deoxy-D-glucose <=> dTDP-4-dehydro-beta-L-rhamnose (R06514, EC 5.1.3.13). Catalysed by dTDP-4-dehydrorhamnose 3,5-epimerase: spsL (BAPNAU_3701).
4. dTDP-4-dehydro-beta-L-rhamnose => dTDP-L-rhamnose. dTDP-L-rhamnose + NADP+ <=> dTDP-4-dehydro-beta-L-rhamnose + NADPH + H+ (R02777, EC 1.1.1.133). Catalysed by dTDP-4-dehydrorhamnose reductase: spsK (BAPNAU_3702).

[Further reactions]
D-Glucose 1-phosphate <=> D-Glucose 6-phosphate (R08639, EC 5.4.2.2). Catalysed by phosphoglucomutase: manB (BAPNAU_2845).
1D-myo-Inositol 3-phosphate => myo-Inositol. 1D-myo-Inositol 3-phosphate + H2O <=> myo-Inositol + Orthophosphate (R01187, EC 3.1.3.25). Catalysed by myo-inositol-1(or 4)-monophosphatase: yktc1 (BAPNAU_0161), suhB (BAPNAU_2300).
myo-Inositol => 2,4,6/3,5-Pentahydroxycyclohexanone. myo-Inositol + NAD+ <=> 2,4,6/3,5-Pentahydroxycyclohexanone + NADH + H+ (R01183, EC 1.1.1.18). Catalysed by myo-inositol 2-dehydrogenase / D-chiro-inositol 1-dehydrogenase: iolG (BAPNAU_3863).
D-Glucose => D-Glucose 6-phosphate. ATP + D-Glucose <=> ADP + D-Glucose 6-phosphate (R00299, EC 2.7.1.2). Catalysed by glucokinase: glcK (BAPNAU_1266).

The pathway described above: Streptomycin biosynthesis - Bacillus velezensis NAU-B3
KEGG pathway bamb00521
Class: Metabolism > Biosynthesis of other secondary metabolites

[Modules complete in this genome]
dTDP-L-Rha biosynthesis, Glc-1P => dTDP-L-Rha (M00793)
